iMOLT4 (opencobra/cobratoolbox): Methionine Metabolism
Organism: Homo sapiens
3 reactions and 6 genes.

reaction | equation | compartment | EC | gene rule | PMID
AHC | H2O + S-Adenosyl-L-homocysteine <=> Adenosine + L-homocysteine | cytosol | - | (AHCY) or (AHCYL1) or (AHCYL1) | -
Methionine synthase | 5-Methyltetrahydrofolate + L-homocysteine => H+ + 5,6,7,8-Tetrahydrofolate + L-methionine | cytosol | 2.1.1.13 | MTR | -
Methionine adenosyltransferase | H2O + ATP(4-) + L-methionine => phosphate + S-Adenosyl-L-methionine + Diphosphate | cytosol | 2.5.1.6 | (MAT1A) or (MAT2B and MAT2A) or (MAT2B and MAT2A) | -

Genes: AHCY, AHCYL1, MAT1A, MAT2B, MAT2A, MTR